# Carbon metabolism - Mixta gaviniae
KEGG pathway pgz01200
Organism: Mixta gaviniae (Prokaryotes > Bacteria > Enterobacteria > Mixta)
Genes are placed on KEGG's reference pathway by orthology. The organism may not use every step.
Class: Pathway map

Carbon metabolism is the most basic aspect of life. This map presents an overall view of central carbon metabolism, where the number of carbons is shown for each compound denoted by a circle, excluding a cofactor (CoA, CoM, THF, or THMPT) that is replaced by an asterisk. The map contains carbon utilization pathways of glycolysis (map00010), pentose phosphate pathway (map00030), and citrate cycle (map00020), and six known carbon fixation pathways (map00710 and map00720) as well as some pathways of methane metabolism (map00680). The six carbon fixation pathways are: (1) reductive pentose phosphate cycle (Calvin cycle) in plants and cyanobacteria that perform oxygenic photosynthesis, (2) reductive citrate cycle in photosynthetic green sulfur bacteria and some chemolithoautotrophs, (3) 3-hydroxypropionate bi-cycle in photosynthetic green nonsulfur bacteria, two variants of 4-hydroxybutyrate pathways in Crenarchaeota called (4) hydroxypropionate-hydroxybutyrate cycle and (5) dicarboxylate-hydroxybutyrate cycle, and (6) reductive acetyl-CoA pathway in methanogenic bacteria.

[Pentose phosphate pathway (Pentose phosphate cycle) (module M00004, complete in this genome)]
1) beta-D-Glucose 6-phosphate => D-Glucono-1,5-lactone 6-phosphate. beta-D-Glucose 6-phosphate + NADP+ <=> D-Glucono-1,5-lactone 6-phosphate + NADPH + H+ (R02736, EC 1.1.1.363, 1.1.1.49). Catalysed by glucose-6-phosphate 1-dehydrogenase: zwf (C2E15_06215), zwf (C2E15_12170). Alternatively: beta-D-Glucose 6-phosphate + NAD+ <=> D-Glucono-1,5-lactone 6-phosphate + NADH + H+ (R10907, EC 1.1.1.363). Catalysed by glucose-6-phosphate 1-dehydrogenase: zwf.
2) D-Glucono-1,5-lactone 6-phosphate => 6-Phospho-D-gluconate. D-Glucono-1,5-lactone 6-phosphate + H2O <=> 6-Phospho-D-gluconate (R02035, EC 3.1.1.31). Catalysed by 6-phosphogluconolactonase: C2E15_06905, C2E15_18410.
3) 6-Phospho-D-gluconate => D-Ribulose 5-phosphate. 6-Phospho-D-gluconate + NADP+ <=> D-Ribulose 5-phosphate + CO2 + NADPH + H+ (R01528, EC 1.1.1.44). Catalysed by 6-phosphogluconate dehydrogenase: C2E15_13420. Alternatively: 6-Phospho-D-gluconate + NAD+ <=> D-Ribulose 5-phosphate + CO2 + NADH + H+ (R10221, EC 1.1.1.343). Catalysed by 6-phosphogluconate dehydrogenase: C2E15_13420.
4) D-Ribulose 5-phosphate <=> D-Xylulose 5-phosphate (R01529, EC 5.1.3.1). Catalysed by ribulose-phosphate 3-epimerase: C2E15_01840.
5) From the product of step 3: D-Ribulose 5-phosphate <=> D-Ribose 5-phosphate. D-Ribose 5-phosphate <=> D-Ribulose 5-phosphate (R01056, EC 5.3.1.6). Catalysed by ribose 5-phosphate isomerase A: C2E15_17280.
6) D-Ribose 5-phosphate + D-Xylulose 5-phosphate <=> Sedoheptulose 7-phosphate + D-Glyceraldehyde 3-phosphate. Sedoheptulose 7-phosphate + D-Glyceraldehyde 3-phosphate <=> D-Ribose 5-phosphate + D-Xylulose 5-phosphate (R01641, EC 2.2.1.1). Catalysed by transketolase: C2E15_14305, C2E15_14310, C2E15_14520, C2E15_14525, tkt (C2E15_15515), tkt (C2E15_17325).
7) Sedoheptulose 7-phosphate + D-Glyceraldehyde 3-phosphate <=> D-Erythrose 4-phosphate + D-Fructose 6-phosphate (R08575, EC 2.2.1.2). Catalysed by transaldolase: tal (C2E15_04035), tal (C2E15_15510).
8) D-Erythrose 4-phosphate + D-Xylulose 5-phosphate <=> D-Fructose 6-phosphate + D-Glyceraldehyde 3-phosphate. D-Fructose 6-phosphate + D-Glyceraldehyde 3-phosphate <=> D-Erythrose 4-phosphate + D-Xylulose 5-phosphate (R01067, EC 2.2.1.1). Catalysed by transketolase: C2E15_14305, C2E15_14310, C2E15_14520, C2E15_14525, tkt.
9) D-Fructose 6-phosphate <=> alpha-D-Glucose 6-phosphate. alpha-D-Glucose 6-phosphate <=> D-Fructose 6-phosphate (R13199, EC 5.3.1.9). Catalysed by glucose-6-phosphate isomerase: C2E15_19800.
10) alpha-D-Glucose 6-phosphate <=> beta-D-Glucose 6-phosphate (R02739, EC 5.3.1.9). Catalysed by glucose-6-phosphate isomerase: C2E15_19800.

[Glycolysis (Embden-Meyerhof pathway), glucose => pyruvate (module M00001, complete in this genome)]
1) alpha-D-Glucose => alpha-D-Glucose 6-phosphate. ATP + alpha-D-Glucose <=> ADP + alpha-D-Glucose 6-phosphate (R01786, EC 2.7.1.2). Catalysed by glucokinase: C2E15_15290.
2) alpha-D-Glucose 6-phosphate <=> D-Fructose 6-phosphate. Reaction R13199 (C2E15_19800), as in step 9 of module M00004.
3) D-Fructose 6-phosphate => D-Fructose 1,6-bisphosphate. ATP + D-Fructose 6-phosphate <=> ADP + D-Fructose 1,6-bisphosphate (R00756, EC 2.7.1.11). Catalysed by 6-phosphofructokinase 1: pfkA (C2E15_20695).
4) D-Fructose 1,6-bisphosphate <=> Glycerone phosphate + D-Glyceraldehyde 3-phosphate (R01068, EC 4.1.2.13). Catalysed by fructose-bisphosphate aldolase, class II: C2E15_17305.
5) Glycerone phosphate <=> D-Glyceraldehyde 3-phosphate. D-Glyceraldehyde 3-phosphate <=> Glycerone phosphate (R01015, EC 5.3.1.1). Catalysed by triosephosphate isomerase (TIM): C2E15_20680.
6) D-Glyceraldehyde 3-phosphate <=> 3-Phospho-D-glyceroyl phosphate. D-Glyceraldehyde 3-phosphate + Orthophosphate + NAD+ <=> 3-Phospho-D-glyceroyl phosphate + NADH + H+ (R01061, EC 1.2.1.12). Catalysed by glyceraldehyde 3-phosphate dehydrogenase (phosphorylating): C2E15_11560.
7) 3-Phospho-D-glyceroyl phosphate <=> 3-Phospho-D-glycerate. ATP + 3-Phospho-D-glycerate <=> ADP + 3-Phospho-D-glyceroyl phosphate (R01512, EC 2.7.2.3). Catalysed by phosphoglycerate kinase: C2E15_17310.
8) 3-Phospho-D-glycerate <=> 2-Phospho-D-glycerate. 2-Phospho-D-glycerate <=> 3-Phospho-D-glycerate (R01518, EC 5.4.2.11). Catalysed by 2,3-bisphosphoglycerate-dependent phosphoglycerate mutase: C2E15_06850; 2,3-bisphosphoglycerate-dependent phosphoglycerate mutase: C2E15_03985.
9) 2-Phospho-D-glycerate <=> Phosphoenolpyruvate. 2-Phospho-D-glycerate <=> Phosphoenolpyruvate + H2O (R00658, EC 4.2.1.11). Catalysed by enolase 1/2/3: C2E15_16830.
10) Phosphoenolpyruvate => Pyruvate. ATP + Pyruvate <=> ADP + Phosphoenolpyruvate (R00200, EC 2.7.1.40). Catalysed by pyruvate kinase: C2E15_09825, pyk (C2E15_12180).

[Citrate cycle (TCA cycle, Krebs cycle) (module M00009, complete in this genome)]
1) Acetyl-CoA + Oxaloacetate <=> Citrate. Citrate + CoA <=> Acetyl-CoA + H2O + Oxaloacetate (R00351, EC 2.3.3.1). Catalysed by citrate synthase: gltA (C2E15_06665).
2) Citrate => Isocitrate. Citrate <=> cis-Aconitate + H2O (R01325, EC 4.2.1.3). Catalysed by aconitate hydratase 2 / 2-methylisocitrate dehydratase: acnB (C2E15_04510); aconitate hydratase A / 2-methylisocitrate dehydratase: acnA (C2E15_11265). Then: Isocitrate <=> cis-Aconitate + H2O (R01900, EC 4.2.1.3). Catalysed by aconitate hydratase 2 / 2-methylisocitrate dehydratase: acnB; aconitate hydratase A / 2-methylisocitrate dehydratase: acnA. Alternatively: Citrate <=> Isocitrate (R01324, EC 4.2.1.3). Catalysed by aconitate hydratase 2 / 2-methylisocitrate dehydratase: acnB; aconitate hydratase A / 2-methylisocitrate dehydratase: acnA.
3) Isocitrate => 2-Oxoglutarate. Isocitrate + NADP+ <=> Oxalosuccinate + NADPH + H+ (R01899, EC 1.1.1.42). Catalysed by isocitrate dehydrogenase: C2E15_08525. Then: Oxalosuccinate <=> 2-Oxoglutarate + CO2 (R00268, EC 1.1.1.42). Catalysed by isocitrate dehydrogenase: C2E15_08525. Alternatively: Isocitrate + NADP+ <=> 2-Oxoglutarate + CO2 + NADPH + H+ (R00267, EC 1.1.1.42). Catalysed by isocitrate dehydrogenase: C2E15_08525.
4) 2-Oxoglutarate + Enzyme N6-(lipoyl)lysine => [Dihydrolipoyllysine-residue succinyltransferase] S-succinyldihydrolipoyllysine. 2-Oxoglutarate + Thiamin diphosphate <=> 3-Carboxy-1-hydroxypropyl-ThPP + CO2 (R00621, EC 1.2.4.2). Catalysed by 2-oxoglutarate dehydrogenase E1 component: C2E15_06690. Then: 3-Carboxy-1-hydroxypropyl-ThPP + Enzyme N6-(lipoyl)lysine <=> [Dihydrolipoyllysine-residue succinyltransferase] S-succinyldihydrolipoyllysine + Thiamin diphosphate (R03316, EC 1.2.4.2). Catalysed by 2-oxoglutarate dehydrogenase E1 component: C2E15_06690. Alternatively: 2-Oxoglutarate + Enzyme N6-(lipoyl)lysine <=> [Dihydrolipoyllysine-residue succinyltransferase] S-succinyldihydrolipoyllysine + CO2 (R01700, EC 1.2.4.2). Catalysed by 2-oxoglutarate dehydrogenase E1 component: C2E15_06690.
5) [Dihydrolipoyllysine-residue succinyltransferase] S-succinyldihydrolipoyllysine => Succinyl-CoA + Enzyme N6-(dihydrolipoyl)lysine. Succinyl-CoA + Enzyme N6-(dihydrolipoyl)lysine <=> CoA + [Dihydrolipoyllysine-residue succinyltransferase] S-succinyldihydrolipoyllysine (R02570, EC 2.3.1.61). Catalysed by 2-oxoglutarate dehydrogenase E2 component (dihydrolipoamide succinyltransferase): C2E15_06695.
6) Enzyme N6-(dihydrolipoyl)lysine => Enzyme N6-(lipoyl)lysine. Enzyme N6-(dihydrolipoyl)lysine + NAD+ <=> Enzyme N6-(lipoyl)lysine + NADH + H+ (R07618, EC 1.8.1.4). Catalysed by dihydrolipoyl dehydrogenase: lpdA (C2E15_04465).
7) Succinyl-CoA <=> Succinate. ATP + Succinate + CoA <=> ADP + Orthophosphate + Succinyl-CoA (R00405, EC 6.2.1.5). Catalysed by succinyl-CoA synthetase alpha subunit: C2E15_06705; succinyl-CoA synthetase beta subunit: C2E15_06700.
8) Succinate <=> Fumarate. Quinone + Succinate <=> Hydroquinone + Fumarate (R02164, EC 1.3.5.1). Catalysed by succinate dehydrogenase flavoprotein subunit: C2E15_06680; succinate dehydrogenase iron-sulfur subunit: sdhB (C2E15_06685); succinate dehydrogenase cytochrome b subunit: C2E15_06670; succinate dehydrogenase membrane anchor subunit: sdhD (C2E15_06675); succinate dehydrogenase flavoprotein subunit: C2E15_18710; succinate dehydrogenase iron-sulfur subunit: C2E15_18715; succinate dehydrogenase subunit C: C2E15_18720.
9) Fumarate <=> (S)-Malate. (S)-Malate <=> Fumarate + H2O (R01082, EC 4.2.1.2). Catalysed by fumarate hydratase, class II: fumC (C2E15_10125).
10) (S)-Malate => Oxaloacetate. (S)-Malate + NAD+ <=> Oxaloacetate + NADH + H+ (R00342, EC 1.1.1.37). Catalysed by malate dehydrogenase: C2E15_02490. Alternatively: (S)-Malate + Quinone <=> Oxaloacetate + Hydroquinone (R00361, EC 1.1.5.4). Catalysed by malate dehydrogenase (quinone): mqo (C2E15_01025), mqo (C2E15_08895).

[Glycine cleavage system (module M00621, complete in this genome)]
1) Glycine + Lipoylprotein <=> [Protein]-S8-aminomethyldihydrolipoyllysine + CO2 (R03425, EC 1.4.4.2). Catalysed by glycine cleavage system P protein (glycine dehydrogenase): C2E15_17225.
2) [Protein]-S8-aminomethyldihydrolipoyllysine + Tetrahydrofolate <=> Dihydrolipoylprotein + 5,10-Methylenetetrahydrofolate + Ammonia (R04125, EC 2.1.2.10). Catalysed by glycine cleavage system T protein (aminomethyltransferase): gcvT (C2E15_17235).
3) Dihydrolipoylprotein => Lipoylprotein. Dihydrolipoylprotein + NAD+ <=> Lipoylprotein + NADH + H+ (R03815, EC 1.8.1.4). Catalysed by dihydrolipoyl dehydrogenase: lpdA.
4) From the substrate of step 2: Glycine + Tetrahydrofolate => Ammonia + 5,10-Methylenetetrahydrofolate. Glycine + Tetrahydrofolate + NAD+ <=> 5,10-Methylenetetrahydrofolate + Ammonia + CO2 + NADH + H+ (R01221, EC 1.4.1.27). Catalysed by glycine cleavage system P protein (glycine dehydrogenase): C2E15_17225; dihydrolipoyl dehydrogenase: lpdA; glycine cleavage system T protein (aminomethyltransferase): gcvT; glycine cleavage system H protein: gcvH (C2E15_17230).

[Serine biosynthesis, glycerate-3P => serine (module M00020, complete in this genome)]
1) 3-Phospho-D-glycerate => 3-Phosphonooxypyruvate. 3-Phospho-D-glycerate + NAD+ <=> 3-Phosphonooxypyruvate + NADH + H+ (R01513, EC 1.1.1.95). Catalysed by D-3-phosphoglycerate dehydrogenase / 2-oxoglutarate reductase: C2E15_17275.
2) 3-Phosphonooxypyruvate => O-Phospho-L-serine. O-Phospho-L-serine + 2-Oxoglutarate <=> 3-Phosphonooxypyruvate + L-Glutamate (R04173, EC 2.6.1.52). Catalysed by phosphoserine aminotransferase: C2E15_07625.
3) O-Phospho-L-serine => L-Serine. O-Phospho-L-serine + H2O <=> L-Serine + Orthophosphate (R00582, EC 3.1.3.3). Catalysed by phosphoserine phosphatase: serB (C2E15_03930).

[Cysteine biosynthesis, serine => cysteine (module M00021, complete in this genome)]
1) L-Serine => O-Acetyl-L-serine. L-Serine + Acetyl-CoA <=> O-Acetyl-L-serine + CoA (R00586, EC 2.3.1.30). Catalysed by serine O-acetyltransferase: C2E15_20725.
2) O-Acetyl-L-serine + Hydrogen sulfide => L-Cysteine. O-Acetyl-L-serine + Hydrogen sulfide <=> L-Cysteine + Acetate (R00897, EC 2.5.1.47). Catalysed by cysteine synthase: C2E15_05925.

[Phosphate acetyltransferase-acetate kinase pathway, acetyl-CoA => acetate (module M00579, complete in this genome)]
1) Acetyl-CoA <=> Acetyl phosphate. Acetyl-CoA + Orthophosphate <=> CoA + Acetyl phosphate (R00230, EC 2.3.1.8). Catalysed by phosphate acetyltransferase: C2E15_14510.
2) Acetyl phosphate <=> Acetate. ATP + Acetate <=> ADP + Acetyl phosphate (R00315, EC 2.7.2.1). Catalysed by acetate kinase: C2E15_14505.

[Reductive pentose phosphate cycle (Calvin cycle) (module M00165, partly present)]
1) CO2 + D-Ribulose 1,5-bisphosphate => 3-Phospho-D-glycerate. Reaction R00024. No gene is listed for this step.
2) 3-Phospho-D-glycerate <=> 3-Phospho-D-glyceroyl phosphate. Reaction R01512 (C2E15_17310), as in step 7 of module M00001.
3) 3-Phospho-D-glyceroyl phosphate <=> D-Glyceraldehyde 3-phosphate. Reaction R01061 (C2E15_11560), as in step 6 of module M00001.
4) D-Glyceraldehyde 3-phosphate <=> Glycerone phosphate. Reaction R01015 (C2E15_20680), as in step 5 of module M00001.
5) D-Glyceraldehyde 3-phosphate + Glycerone phosphate <=> D-Fructose 1,6-bisphosphate. Reaction R01068 (C2E15_17305), as in step 4 of module M00001.
6) D-Fructose 1,6-bisphosphate => D-Fructose 6-phosphate. D-Fructose 1,6-bisphosphate + H2O <=> D-Fructose 6-phosphate + Orthophosphate (R00762, EC 3.1.3.11). Catalysed by fructose-1,6-bisphosphatase II: glpX (C2E15_20655); fructose-1,6-bisphosphatase I: C2E15_18470.
7) D-Fructose 6-phosphate + D-Glyceraldehyde 3-phosphate <=> D-Erythrose 4-phosphate + D-Xylulose 5-phosphate. Reaction R01067 (C2E15_14305, C2E15_14310, C2E15_14520, C2E15_14525, tkt), as in step 8 of module M00004.
8) D-Erythrose 4-phosphate + Glycerone phosphate => Sedoheptulose 1,7-bisphosphate. Sedoheptulose 1,7-bisphosphate <=> Glycerone phosphate + D-Erythrose 4-phosphate (R01829, EC 4.1.2.13). Catalysed by fructose-bisphosphate aldolase, class II: C2E15_17305.
9) From the product of step 7: D-Erythrose 4-phosphate + D-Fructose 6-phosphate <=> Sedoheptulose 7-phosphate + D-Glyceraldehyde 3-phosphate. Reaction R08575 (tal), as in step 7 of module M00004.
10) From the product of step 8: Sedoheptulose 1,7-bisphosphate => Sedoheptulose 7-phosphate. Reaction R01845. No gene is listed for this step.
11) Sedoheptulose 7-phosphate + D-Glyceraldehyde 3-phosphate <=> D-Ribose 5-phosphate + D-Xylulose 5-phosphate. Reaction R01641 (C2E15_14305, C2E15_14310, C2E15_14520, C2E15_14525, tkt), as in step 6 of module M00004.
12) D-Ribose 5-phosphate <=> D-Ribulose 5-phosphate. Reaction R01056 (C2E15_17280), as in step 5 of module M00004.
13) From the product of step 11: D-Xylulose 5-phosphate <=> D-Ribulose 5-phosphate. Reaction R01529 (C2E15_01840), as in step 4 of module M00004.
14) D-Ribulose 5-phosphate => D-Ribulose 1,5-bisphosphate. ATP + D-Ribulose 5-phosphate <=> ADP + D-Ribulose 1,5-bisphosphate (R01523, EC 2.7.1.19). Catalysed by phosphoribulokinase: C2E15_01930.

[Semi-phosphorylative Entner-Doudoroff pathway, gluconate => glycerate-3P (module M00308, partly present)]
1) D-Gluconic acid => 2-Dehydro-3-deoxy-D-gluconate. Reaction R01538. No gene is listed for this step.
2) 2-Dehydro-3-deoxy-D-gluconate => 2-Dehydro-3-deoxy-6-phospho-D-gluconate. ATP + 2-Dehydro-3-deoxy-D-gluconate <=> ADP + 2-Dehydro-3-deoxy-6-phospho-D-gluconate (R01541, EC 2.7.1.45). Catalysed by 2-dehydro-3-deoxygluconokinase: C2E15_00305, C2E15_00960.
3) 2-Dehydro-3-deoxy-6-phospho-D-gluconate <=> D-Glyceraldehyde 3-phosphate + Pyruvate (R05605, EC 4.1.2.14). Catalysed by 2-dehydro-3-deoxyphosphogluconate aldolase / (4S)-4-hydroxy-2-oxoglutarate aldolase: C2E15_12165.
4) D-Glyceraldehyde 3-phosphate <=> 3-Phospho-D-glyceroyl phosphate. Reaction R01061 (C2E15_11560), as in step 6 of module M00001.
5) 3-Phospho-D-glyceroyl phosphate <=> 3-Phospho-D-glycerate. Reaction R01512 (C2E15_17310), as in step 7 of module M00001.

[C4-dicarboxylic acid cycle, phosphoenolpyruvate carboxykinase type (module M00170, partly present)]
1) Phosphoenolpyruvate => Oxaloacetate. Orthophosphate + Oxaloacetate <=> H2O + Phosphoenolpyruvate + CO2 (R00345, EC 4.1.1.31). Catalysed by phosphoenolpyruvate carboxylase: C2E15_20570.
2) Oxaloacetate <=> L-Aspartate. Reaction R00355. No gene is listed for this step.
3) L-Aspartate <=> Oxaloacetate. Reaction R00355. No gene is listed for this step.
4) Oxaloacetate => Phosphoenolpyruvate. ATP + Oxaloacetate <=> ADP + Phosphoenolpyruvate + CO2 (R00341, EC 4.1.1.49). Catalysed by phosphoenolpyruvate carboxykinase (ATP): pckA (C2E15_01760).

[Further reactions]
  Acetyl-CoA => Malonyl-CoA. ATP + Acetyl-CoA + HCO3- <=> ADP + Orthophosphate + Malonyl-CoA (R00742, EC 6.4.1.2). Catalysed by acetyl-CoA carboxylase, biotin carboxylase subunit: accC (C2E15_02365); acetyl-CoA carboxylase carboxyl transferase subunit alpha: C2E15_04820; acetyl-CoA carboxylase carboxyl transferase subunit beta: C2E15_14625; acetyl-CoA carboxylase biotin carboxyl carrier protein: C2E15_02370.
  3-Hydroxypropionyl-CoA => Propenoyl-CoA. 3-Hydroxypropionyl-CoA <=> Propenoyl-CoA + H2O (R03045, EC 4.2.1.17). Catalysed by 3-hydroxyacyl-CoA dehydrogenase / enoyl-CoA hydratase / 3-hydroxybutyryl-CoA epimerase: fadJ (C2E15_14730); 3-hydroxyacyl-CoA dehydrogenase / enoyl-CoA hydratase / 3-hydroxybutyryl-CoA epimerase / enoyl-CoA isomerase: C2E15_20065.
  Crotonoyl-CoA <=> (S)-3-Hydroxybutanoyl-CoA. (S)-3-Hydroxybutanoyl-CoA <=> Crotonoyl-CoA + H2O (R03026, EC 4.2.1.17). Catalysed by 3-hydroxyacyl-CoA dehydrogenase / enoyl-CoA hydratase / 3-hydroxybutyryl-CoA epimerase: fadJ; 3-hydroxyacyl-CoA dehydrogenase / enoyl-CoA hydratase / 3-hydroxybutyryl-CoA epimerase / enoyl-CoA isomerase: C2E15_20065.
  (S)-3-Hydroxybutanoyl-CoA <=> Acetoacetyl-CoA. (S)-3-Hydroxybutanoyl-CoA + NAD+ <=> Acetoacetyl-CoA + NADH + H+ (R01975, EC 1.1.1.35). Catalysed by 3-hydroxyacyl-CoA dehydrogenase / enoyl-CoA hydratase / 3-hydroxybutyryl-CoA epimerase: fadJ; 3-hydroxyacyl-CoA dehydrogenase / enoyl-CoA hydratase / 3-hydroxybutyryl-CoA epimerase / enoyl-CoA isomerase: C2E15_20065.
  Pyruvate => Phosphoenolpyruvate. ATP + Pyruvate + H2O <=> AMP + Phosphoenolpyruvate + Orthophosphate (R00199, EC 2.7.9.2). Catalysed by pyruvate, water dikinase: C2E15_09755.
  Hydrogen peroxide => Oxygen. 2 Hydrogen peroxide <=> Oxygen + 2 H2O (R00009, EC 1.11.1.6). Catalysed by catalase: C2E15_09580, C2E15_14345.
  Glycine => L-Serine. 5,10-Methylenetetrahydrofolate + Glycine + H2O <=> Tetrahydrofolate + L-Serine (R00945, EC 2.1.2.1). Catalysed by glycine hydroxymethyltransferase: C2E15_16000.
  (S)-Malate <=> Pyruvate. (S)-Malate + NAD+ <=> Pyruvate + CO2 + NADH + H+ (R00214, EC 1.1.1.38). Catalysed by malate dehydrogenase (oxaloacetate-decarboxylating): C2E15_13865.
  Acetate => Acetyl-CoA. ATP + Acetate + CoA <=> AMP + Diphosphate + Acetyl-CoA (R00235, EC 6.2.1.1). Catalysed by acetyl-CoA synthetase: acs (C2E15_19480).
  CO2 => Formate. CO2 + Hydrogen <=> Formate (R12754, EC 1.17.98.5). Catalysed by formate dehydrogenase (hydrogenase) / hydrogen-dependent carbon dioxide reductase: C2E15_06255.
  10-Formyltetrahydrofolate => 5,10-Methenyltetrahydrofolate. 5,10-Methenyltetrahydrofolate + H2O <=> 10-Formyltetrahydrofolate + H+ (R01655, EC 3.5.4.9). Catalysed by methylenetetrahydrofolate dehydrogenase (NADP+) / methenyltetrahydrofolate cyclohydrolase: C2E15_06190.
  5,10-Methenyltetrahydrofolate => 5,10-Methylenetetrahydrofolate. 5,10-Methylenetetrahydrofolate + NADP+ <=> 5,10-Methenyltetrahydrofolate + NADPH (R01220, EC 1.5.1.5). Catalysed by methylenetetrahydrofolate dehydrogenase (NADP+) / methenyltetrahydrofolate cyclohydrolase: C2E15_06190.
  5,10-Methylenetetrahydrofolate => 5-Methyltetrahydrofolate. 5-Methyltetrahydrofolate + NAD+ <=> 5,10-Methylenetetrahydrofolate + NADH + H+ (R07168, EC 1.5.1.54). Catalysed by methylenetetrahydrofolate reductase (NADH): metF (C2E15_20580).
  3-Oxopropanoate => Acetyl-CoA. 3-Oxopropanoate + CoA + NAD+ <=> Acetyl-CoA + CO2 + NADH + H+ (R00705, EC 1.2.1.18, 1.2.1.27). Catalysed by malonate-semialdehyde dehydrogenase (acetylating) / methylmalonate-semialdehyde dehydrogenase: mmsA (C2E15_01445).
  3-Oxopropanoate => Acetyl-CoA. 3-Oxopropanoate + CoA + NADP+ <=> Acetyl-CoA + CO2 + NADPH + H+ (R00706, EC 1.2.1.18). Catalysed by malonate-semialdehyde dehydrogenase (acetylating) / methylmalonate-semialdehyde dehydrogenase: mmsA.
  (S)-Malate <=> Pyruvate + CO2. (S)-Malate + NADP+ <=> Pyruvate + CO2 + NADPH + H+ (R00216, EC 1.1.1.40). Catalysed by malate dehydrogenase (oxaloacetate-decarboxylating)(NADP+): C2E15_15505.
  D-Ribose 5-phosphate <=> 5-Phospho-alpha-D-ribose 1-diphosphate. ATP + D-Ribose 5-phosphate <=> AMP + 5-Phospho-alpha-D-ribose 1-diphosphate (R01049, EC 2.7.6.1). Catalysed by ribose-phosphate pyrophosphokinase: C2E15_09345.
  2-Oxoglutarate <=> L-Glutamate. L-Glutamate + NADP+ + H2O <=> 2-Oxoglutarate + Ammonia + NADPH + H+ (R00248, EC 1.4.1.3). Catalysed by glutamate dehydrogenase (NAD(P)+): C2E15_09000.
  (Z)-But-2-ene-1,2,3-tricarboxylate <=> (2S,3R)-3-Hydroxybutane-1,2,3-tricarboxylate. (2S,3R)-3-Hydroxybutane-1,2,3-tricarboxylate <=> (Z)-But-2-ene-1,2,3-tricarboxylate + H2O (R04425, EC 4.2.1.99). Catalysed by aconitate hydratase 2 / 2-methylisocitrate dehydratase: acnB; aconitate hydratase A / 2-methylisocitrate dehydratase: acnA.
  Pyruvate => Acetyl-CoA. Pyruvate + CoA + NAD+ <=> Acetyl-CoA + CO2 + NADH + H+ (R00209, EC 1.2.1.104). Catalysed by pyruvate dehydrogenase E1 component: aceE (C2E15_04455); dihydrolipoyl dehydrogenase: lpdA; pyruvate dehydrogenase E2 component (dihydrolipoyllysine-residue acetyltransferase): aceF (C2E15_04460).
  2-Oxoglutarate => Succinyl-CoA. 2-Oxoglutarate + CoA + NAD+ <=> Succinyl-CoA + CO2 + NADH + H+ (R08549, EC 1.2.1.105). Catalysed by 2-oxoglutarate dehydrogenase E1 component: C2E15_06690; dihydrolipoyl dehydrogenase: lpdA; 2-oxoglutarate dehydrogenase E2 component (dihydrolipoamide succinyltransferase): C2E15_06695.
  alpha-D-Glucose 6-phosphate <=> beta-D-Fructose 6-phosphate (R02740, EC 5.3.1.9). Catalysed by glucose-6-phosphate isomerase: C2E15_19800.
  L-Serine => Ammonia + Pyruvate. L-Serine <=> Pyruvate + Ammonia (R00220, EC 4.3.1.17, 4.3.1.19). Catalysed by L-serine dehydratase: C2E15_11850; threonine dehydratase: ilvA (C2E15_20415).
  Formate => CO2. Formate + NAD+ <=> H+ + CO2 + NADH (R00519, EC 1.17.1.9). Catalysed by formate dehydrogenase major subunit: fdnG (C2E15_00730), C2E15_09650; formate dehydrogenase iron-sulfur subunit: fdxH (C2E15_00725); formate dehydrogenase subunit gamma: C2E15_00720.
  D-Gluconic acid => 6-Phospho-D-gluconate. ATP + D-Gluconic acid <=> ADP + 6-Phospho-D-gluconate (R01737, EC 2.7.1.12). Catalysed by gluconokinase: C2E15_01620.
  Formaldehyde => Formate. S-Formylglutathione + H2O <=> Formate + Glutathione (R00527, EC 3.1.2.12). Catalysed by S-formylglutathione hydrolase: fghA (C2E15_13920).
  Formaldehyde => Formate. S-(Hydroxymethyl)glutathione + NAD+ <=> S-Formylglutathione + NADH + H+ (R06983, EC 1.1.1.284). Catalysed by S-(hydroxymethyl)glutathione dehydrogenase / alcohol dehydrogenase: C2E15_13915.

[Modules complete in this genome]
  Serine biosynthesis, glycerate-3P => serine (M00020)
  Cysteine biosynthesis, serine => cysteine (M00021)
  Citrate cycle, first carbon oxidation, oxaloacetate => 2-oxoglutarate (M00010)
  Citrate cycle, second carbon oxidation, 2-oxoglutarate => oxaloacetate (M00011)
  Glycolysis, core module involving three-carbon compounds (M00002)
  Pentose phosphate pathway (Pentose phosphate cycle) (M00004)
  PRPP biosynthesis, ribose-5P => PRPP (M00005)
  Pentose phosphate pathway, oxidative phase, glucose-6P => ribulose-5P (M00006)
  Glycolysis (Embden-Meyerhof pathway), glucose => pyruvate (M00001)
  Pentose phosphate pathway, non-oxidative phase, fructose-6P => ribose-5P (M00007)
  Citrate cycle (TCA cycle, Krebs cycle) (M00009)
  Glycine cleavage system (M00621)
  Phosphate acetyltransferase-acetate kinase pathway, acetyl-CoA => acetate (M00579)
  CAM (Crassulacean acid metabolism), dark (M00168)
  Pyruvate oxidation, pyruvate => acetyl-CoA (M00307)
